Glycerophospholipid metabolism in Ruminococcaceae nov ERR1203965
Subsystem of AGORA2 Ruminococcaceae nov ERR1203965, a genome-scale metabolic model of Ruminococcaceae nov ERR1203965, version 2.01. It holds 135 reactions and 12 genes.

reaction | equation | compartment | EC | gene rule | PMID
AIHPDCOATA: 14-methyl-hexa-decanoyl-ACP[acyl-carrier-protein] transferase | 14-methyl-hexa-decanoyl-ACP + Coenzyme A ⇌ acyl carrier protein + fa12coa,Anteiso-C17:0 CoA Anteisoheptadecanoyl-CoA | cytosol | 2.3.1.180 | ERR1203965.contigs.RAST.CDS.1745 | -
2MBCOATA: 2-methylbutanoyl-CoA[acyl-carrier-protein] transferase | 2-methylbutanoyl-CoA(4-) + acyl carrier protein ⇌ 2-methylbutanoyl-ACP,2-methylbutyryl-ACP + Coenzyme A | cytosol | 2.3.1.180 | ERR1203965.contigs.RAST.CDS.1745 | -
AIPDCOATA: 12-methyl-tetra-decanoyl-ACP[acyl-carrier-protein] transferase | 12-methyl-tetra-decanoyl-ACP + Coenzyme A ⇌ acyl carrier protein + fa4coa,Anteiso-C15:0 CoA Anteisopentadecanoyl-CoA | cytosol | 2.3.1.180 | ERR1203965.contigs.RAST.CDS.1745 | -
IBCOATA: 2-methylpropionyl-CoA[acyl-carrier-protein] transferase | acyl carrier protein + isobutyryl-CoA(4-) ⇌ 2-methylpropionyl-ACP,isobutyryl-ACP + Coenzyme A | cytosol | 2.3.1.180 | ERR1203965.contigs.RAST.CDS.1745 | -
IHDCOATA: 14-methyl-pentadecanoyl-ACP[acyl-carrier-protein] transferase | 14-methyl-pentadecanoyl-ACP + Coenzyme A ⇌ acyl carrier protein + fa6coa,Iso-C16:0 CoA Isohexadecanoyl-CoA | cytosol | 2.3.1.180 | ERR1203965.contigs.RAST.CDS.1745 | -
IHPDCOATA: 15-methyl-hexa-decanoyl-ACP[acyl-carrier-protein] transferase | 15-methyl-hexa-decanoyl-ACP + Coenzyme A ⇌ acyl carrier protein + fa11coa, Iso-C17:0 CoA Isoheptadecanoyl-CoA | cytosol | 2.3.1.180 | ERR1203965.contigs.RAST.CDS.1745 | -
IPDCOATA: 13-methyl-tetra-decanoyl-ACP[acyl-carrier-protein] transferase | 13-methyl-tetra-decanoyl-ACP + Coenzyme A ⇌ acyl carrier protein + fa3coa,Iso-C15:0 CoA Isopentadecanoyl-CoA | cytosol | 2.3.1.180 | ERR1203965.contigs.RAST.CDS.1745 | -
ITDCOATA: 12-methyl-tridecanoyl-ACP[acyl-carrier-protein] transferase | 12-methyl-tridecanoyl-ACP + Coenzyme A ⇌ acyl carrier protein + fa1coa,Iso-C14:0 CoA Isotetradecanoyl-CoA | cytosol | 2.3.1.180 | ERR1203965.contigs.RAST.CDS.1745 | -
IVCOATA: 3-methylbutanoyl-CoA[acyl-carrier-protein] transferase | acyl carrier protein + Isovaleryl-CoA ⇌ 3-methylbutanoyl-ACP,isovaleryl-ACP + Coenzyme A | cytosol | 2.3.1.180 | ERR1203965.contigs.RAST.CDS.1745 | -
PMTCOATA: hexadecanoyl-ACP[acyl-carrier-protein] transferase | Coenzyme A + Palmitoyl-ACP (n-C16:0ACP) ⇌ acyl carrier protein + Palmitoyl-CoA (n-C16:0CoA) | cytosol | 2.3.1.180 | ERR1203965.contigs.RAST.CDS.1745 | -
STCOATA: stearyl-ACP[acyl-carrier-protein] transferase | Coenzyme A + Octadecanoyl-ACP (n-C18:0ACP) ⇌ acyl carrier protein + Stearoyl-CoA (n-C18:0CoA) | cytosol | 2.3.1.180 | ERR1203965.contigs.RAST.CDS.1745 | -
TDCOATA: tetradecanoyl-ACP[acyl-carrier-protein] transferase | Coenzyme A + Myristoyl-ACP (n-C14:0ACP) ⇌ acyl carrier protein + Tetradecanoyl-CoA (n-C14:0CoA) | cytosol | 2.3.1.180 | ERR1203965.contigs.RAST.CDS.1745 | -
ACOAAGPAT140: myristoyl-1-acylglycerol-3-phosphate O-acyltransferase | 1-tetradecanoyl-sn-glycerol 3-phosphate + Tetradecanoyl-CoA (n-C14:0CoA) → Coenzyme A + 1,2-ditetradecanoyl-sn-glycerol 3-phosphate | cytosol | 2.3.1.51 | ERR1203965.contigs.RAST.CDS.3558 | -
DASYN140: CDP-diacylglycerol synthetase (n-C14:0) | CTP + proton + 1,2-ditetradecanoyl-sn-glycerol 3-phosphate → CDP-1,2-ditetradecanoylglycerol + Diphosphate | cytosol | 2.7.7.41 | ERR1203965.contigs.RAST.CDS.1400 | -
PGSA140: Phosphatidylglycerol synthase (n-C14:0) | CDP-1,2-ditetradecanoylglycerol + Glycerol 3-phosphate → CMP + proton + Phosphatidylglycerophosphate (ditetradecanoyl, n-C14:0) | cytosol | 2.7.8.5 | ERR1203965.contigs.RAST.CDS.1791 | -
ACOAAGPAT180: stearoyl-1-acylglycerol-3-phosphate O-acyltransferase | 1-octadecanoyl-sn-glycerol 3-phosphate + Stearoyl-CoA (n-C18:0CoA) → Coenzyme A + 1,2-dioctadecanoyl-sn-glycerol 3-phosphate | cytosol | 2.3.1.51 | ERR1203965.contigs.RAST.CDS.3558 | -
DASYN180: CDP-diacylglycerol synthetase (n-C18:0) | CTP + proton + 1,2-dioctadecanoyl-sn-glycerol 3-phosphate → CDP-1,2-dioctadecanoylglycerol + Diphosphate | cytosol | 2.7.7.41 | ERR1203965.contigs.RAST.CDS.1400 | -
PGSA180: Phosphatidylglycerol synthase (n-C18:0) | CDP-1,2-dioctadecanoylglycerol + Glycerol 3-phosphate → CMP + proton + Phosphatidylglycerophosphate (dioctadecanoyl, n-C18:0) | cytosol | 2.7.8.5 | ERR1203965.contigs.RAST.CDS.1791 | -
PGPP180: phosphatidylglycerol phosphate phosphatase (n-C18:0) | Water + Phosphatidylglycerophosphate (dioctadecanoyl, n-C18:0) → Phosphatidylglycerol (dioctadecanoyl, n-C18:0) + hydrogenphosphate | cytosol | 3.1.3.27 | - | -
CLPNS180: stearoyl-cardiolipin synthase | 2 Phosphatidylglycerol (dioctadecanoyl, n-C18:0) ⇌ cardiolipin (tetraoctadecanoyl, n-C18:0) + Glycerol | cytosol | 2.7.8.- | ERR1203965.contigs.RAST.CDS.3044 | -
CLPNS140: myristoyl-cardiolipin synthase | 2 Phosphatidylglycerol (ditetradecanoyl, n-C14:0) ⇌ cardiolipin (tetratetradecanoyl, n-C14:0) + Glycerol | cytosol | 2.7.8.- | ERR1203965.contigs.RAST.CDS.3044 | -
CLPNS160: palmitoyl-cardiolipin synthase | 2 Phosphatidylglycerol (dihexadecanoyl, n-C16:0) ⇌ cardiolipin (tetrahexadecanoyl, n-C16:0) + Glycerol | cytosol | 2.7.8.- | ERR1203965.contigs.RAST.CDS.3044 | -
CLPNSAI15: anteisopentadecanoyl-cardiolipin synthase | 2 Phosphatidylglycerol (12-methyl-tetradecanoyl, anteiso-C15) ⇌ cardiolipin (12-methyl-tetradecanoyl, anteiso-C15) + Glycerol | cytosol | 2.7.8.- | ERR1203965.contigs.RAST.CDS.3044 | -
CLPNSAI17: anteisoheptadecanoyl-cardiolipin synthase | 2 Phosphatidylglycerol (14-methyl-hexadecanoyl, anteiso-C17) ⇌ cardiolipin (14-methyl-hexadecanoyl, anteiso-C17) + Glycerol | cytosol | 2.7.8.- | ERR1203965.contigs.RAST.CDS.3044 | -
CLPNSI14: isotetradecanoyl-cardiolipin synthase | 2 Phosphatidylglycerol (12-methyltridecanoyl, iso-C14) ⇌ cardiolipin (12-methyl-tridecanoyl, iso-C14) + Glycerol | cytosol | 2.7.8.- | ERR1203965.contigs.RAST.CDS.3044 | -
CLPNSI15: isopentadecanoyl-cardiolipin synthase | 2 Phosphatidylglycerol (13-methyltetradecanoyl, iso-C15) ⇌ cardiolipin (13-methyl-tetradecanoyl, iso-C15) + Glycerol | cytosol | 2.7.8.- | ERR1203965.contigs.RAST.CDS.3044 | -
CLPNSI16: isohexadecanoyl-cardiolipin synthase | 2 Phosphatidylglycerol (14-methylpentadecanoyl, iso-C16) ⇌ cardiolipin (14-methyl-pentadecanoyl, iso-C16) + Glycerol | cytosol | 2.7.8.- | ERR1203965.contigs.RAST.CDS.3044 | -
CLPNSI17: isoheptadecanoyl-cardiolipin synthase | 2 Phosphatidylglycerol (15-methyl-hexadecanoyl, iso-C17) ⇌ cardiolipin (15-methyl-hexadecanoyl, iso-C17) + Glycerol | cytosol | 2.7.8.- | ERR1203965.contigs.RAST.CDS.3044 | -
GLYK: Glycerol Kinase | ATP + Glycerol → ADP + Glycerol 3-phosphate + proton | cytosol | 2.7.1.30 | ERR1203965.contigs.RAST.CDS.159 | -
G3PAT120: glycerol-3-phosphate acyltransferase (C12:0) | Dodecanoyl-ACP (n-C12:0ACP) + Glycerol 3-phosphate → 1-acyl-sn-glycerol 3-phosphate(2-) + acyl carrier protein | cytosol | 2.3.1.15 | ERR1203965.contigs.RAST.CDS.2552 and ERR1203965.contigs.RAST.CDS.1079 | -
AGPAT120: 1-tetradecanoyl-sn-glycerol 3-phosphate O-acyltransferase (n-C12:0) | 1-acyl-sn-glycerol 3-phosphate(2-) + Dodecanoyl-ACP (n-C12:0ACP) → acyl carrier protein + 1,2-didodecanoyl-sn-glycerol 3-phosphate | cytosol | 2.3.1.51 | ERR1203965.contigs.RAST.CDS.3558 | -
DASYN120: CDP-diacylglycerol synthetase (n-C12:0) | CTP + proton + 1,2-didodecanoyl-sn-glycerol 3-phosphate → CDP-1,2-didodecanoylglycerol + Diphosphate | cytosol | 2.7.7.41 | ERR1203965.contigs.RAST.CDS.1400 | -
PGSA120: Phosphatidylglycerol synthase (n-C12:0) | CDP-1,2-didodecanoylglycerol + Glycerol 3-phosphate → CMP + proton + Phosphatidylglycerophosphate (didodecanoyl, n-C12:0) | cytosol | 2.7.8.5 | ERR1203965.contigs.RAST.CDS.1791 | -
LPLIPAL1A120: Lysophospholipase L1 (2-acylglycerophosphotidate, n-C12:0) | 1-acyl-sn-glycerol 3-phosphate(2-) + Water → laurate + Glycerol 3-phosphate + proton | cytosol | 3.1.1.5 | ERR1203965.contigs.RAST.CDS.1225 | -
G3PAT140: glycerol-3-phosphate acyltransferase (C14:0) | Glycerol 3-phosphate + Myristoyl-ACP (n-C14:0ACP) → 1-tetradecanoyl-sn-glycerol 3-phosphate + acyl carrier protein | cytosol | 2.3.1.15 | ERR1203965.contigs.RAST.CDS.2552 and ERR1203965.contigs.RAST.CDS.1079 | -
AGPAT140: 1-tetradecanoyl-sn-glycerol 3-phosphate O-acyltransferase (n-C14:0) | 1-tetradecanoyl-sn-glycerol 3-phosphate + Myristoyl-ACP (n-C14:0ACP) → acyl carrier protein + 1,2-ditetradecanoyl-sn-glycerol 3-phosphate | cytosol | 2.3.1.51 | ERR1203965.contigs.RAST.CDS.3558 | -
LPLIPAL1A140: Lysophospholipase L1 (2-acylglycerophosphotidate, n-C14:0) | 1-tetradecanoyl-sn-glycerol 3-phosphate + Water → Glycerol 3-phosphate + proton + tetradecanoate (n-C14:0) | cytosol | 3.1.1.5 | ERR1203965.contigs.RAST.CDS.1225 | -
G3PAT141: glycerol-3-phosphate acyltransferase (C14:1) | Glycerol 3-phosphate + cis-tetradec-7-enoyl-[acyl-carrier protein] (n-C14:1) → 1-tetradec-7-enoyl-sn-glycerol 3-phosphate + acyl carrier protein | cytosol | 2.3.1.15 | ERR1203965.contigs.RAST.CDS.1079 and ERR1203965.contigs.RAST.CDS.2552 | -
AGPAT141: 1-tetradec-7-enoyl-sn-glycerol 3-phosphate O-acyltransferase (n-C14:1) | 1-tetradec-7-enoyl-sn-glycerol 3-phosphate + cis-tetradec-7-enoyl-[acyl-carrier protein] (n-C14:1) → acyl carrier protein + 1,2-ditetradec-7-enoyl-sn-glycerol 3-phosphate | cytosol | 2.3.1.51 | ERR1203965.contigs.RAST.CDS.3558 | -
DASYN141: CDP-diacylglycerol synthetase (n-C14:1) | CTP + proton + 1,2-ditetradec-7-enoyl-sn-glycerol 3-phosphate → CDP-1,2-ditetradec-7-enoylglycerol + Diphosphate | cytosol | 2.7.7.41 | ERR1203965.contigs.RAST.CDS.1400 | -
PGSA141: Phosphatidylglycerol synthase (n-C14:1) | CDP-1,2-ditetradec-7-enoylglycerol + Glycerol 3-phosphate → CMP + proton + Phosphatidylglycerophosphate (ditetradec-7-enoyl, n-C14:1) | cytosol | 2.7.8.5 | ERR1203965.contigs.RAST.CDS.1791 | -
LPLIPAL1A141: Lysophospholipase L1 (2-acylglycerophosphotidate, n-C14:1) | 1-tetradec-7-enoyl-sn-glycerol 3-phosphate + Water → Glycerol 3-phosphate + proton + tetradecenoate (n-C14:1) | cytosol | 3.1.1.5 | ERR1203965.contigs.RAST.CDS.1225 | -
G3PAT160: glycerol-3-phosphate acyltransferase (C16:0) | Glycerol 3-phosphate + Palmitoyl-ACP (n-C16:0ACP) → 1-hexadecanoyl-sn-glycerol 3-phosphate + acyl carrier protein | cytosol | 2.3.1.15 | ERR1203965.contigs.RAST.CDS.2552 and ERR1203965.contigs.RAST.CDS.1079 | -
ACOAAGPAT160: palmitoyl-1-acylglycerol-3-phosphate O-acyltransferase | 1-hexadecanoyl-sn-glycerol 3-phosphate + Palmitoyl-CoA (n-C16:0CoA) → Coenzyme A + 1,2-dihexadecanoyl-sn-glycerol 3-phosphate | cytosol | 2.3.1.51 | ERR1203965.contigs.RAST.CDS.3558 | -
DASYN160: CDP-diacylglycerol synthetase (n-C16:0) | CTP + proton + 1,2-dihexadecanoyl-sn-glycerol 3-phosphate → CDP-1,2-dihexadecanoylglycerol + Diphosphate | cytosol | 2.7.7.41 | ERR1203965.contigs.RAST.CDS.1400 | -
PGSA160: Phosphatidylglycerol synthase (n-C16:0) | CDP-1,2-dihexadecanoylglycerol + Glycerol 3-phosphate → CMP + proton + Phosphatidylglycerophosphate (dihexadecanoyl, n-C16:0) | cytosol | 2.7.8.5 | ERR1203965.contigs.RAST.CDS.1791 | -
AGPAT160: 1-hexadecanoyl-sn-glycerol 3-phosphate O-acyltransferase (n-C16:0) | 1-hexadecanoyl-sn-glycerol 3-phosphate + Palmitoyl-ACP (n-C16:0ACP) → acyl carrier protein + 1,2-dihexadecanoyl-sn-glycerol 3-phosphate | cytosol | 2.3.1.51 | ERR1203965.contigs.RAST.CDS.3558 | -
LPLIPAL1A160: Lysophospholipase L1 (2-acylglycerophosphotidate, n-C16:0) | 1-hexadecanoyl-sn-glycerol 3-phosphate + Water → Glycerol 3-phosphate + proton + Hexadecanoate (n-C16:0) | cytosol | 3.1.1.5 | ERR1203965.contigs.RAST.CDS.1225 | -
G3PAT161: glycerol-3-phosphate acyltransferase (C16:1) | Glycerol 3-phosphate + cis-hexadec-9-enoyl-[acyl-carrier protein] (n-C16:1) → 1-hexadec-9-enoyl-sn-glycerol 3-phosphate + acyl carrier protein | cytosol | 2.3.1.15 | ERR1203965.contigs.RAST.CDS.1079 and ERR1203965.contigs.RAST.CDS.2552 | -
AGPAT161: 1-hexadec-7-enoyl-sn-glycerol 3-phosphate O-acyltransferase (n-C16:1) | 1-hexadec-9-enoyl-sn-glycerol 3-phosphate + cis-hexadec-9-enoyl-[acyl-carrier protein] (n-C16:1) → acyl carrier protein + 1,2-dihexadec-9-enoyl-sn-glycerol 3-phosphate | cytosol | 2.3.1.51 | ERR1203965.contigs.RAST.CDS.3558 | -
DASYN161: CDP-diacylglycerol synthetase (n-C16:1) | CTP + proton + 1,2-dihexadec-9-enoyl-sn-glycerol 3-phosphate → CDP-1,2-dihexadec-9-enoylglycerol + Diphosphate | cytosol | 2.7.7.41 | ERR1203965.contigs.RAST.CDS.1400 | -
PGSA161: Phosphatidylglycerol synthase (n-C16:1) | CDP-1,2-dihexadec-9-enoylglycerol + Glycerol 3-phosphate → CMP + proton + Phosphatidylglycerophosphate (dihexadec-9-enoyl, n-C16:1) | cytosol | 2.7.8.5 | ERR1203965.contigs.RAST.CDS.1791 | -
LPLIPAL1A161: Lysophospholipase L1 (2-acylglycerophosphotidate, n-C16:1) | 1-hexadec-9-enoyl-sn-glycerol 3-phosphate + Water → Glycerol 3-phosphate + proton + Hexadecenoate (n-C16:1) | cytosol | 3.1.1.5 | ERR1203965.contigs.RAST.CDS.1225 | -
G3PAT180: glycerol-3-phosphate acyltransferase (C18:0) | Glycerol 3-phosphate + Octadecanoyl-ACP (n-C18:0ACP) → 1-octadecanoyl-sn-glycerol 3-phosphate + acyl carrier protein | cytosol | 2.3.1.15 | ERR1203965.contigs.RAST.CDS.1079 and ERR1203965.contigs.RAST.CDS.2552 | -
AGPAT180: 1-octadecanoyl-sn-glycerol 3-phosphate O-acyltransferase (n-C18:0) | 1-octadecanoyl-sn-glycerol 3-phosphate + Octadecanoyl-ACP (n-C18:0ACP) → acyl carrier protein + 1,2-dioctadecanoyl-sn-glycerol 3-phosphate | cytosol | 2.3.1.51 | ERR1203965.contigs.RAST.CDS.3558 | -
LPLIPAL1A180: Lysophospholipase L1 (2-acylglycerophosphotidate, n-C18:0) | 1-octadecanoyl-sn-glycerol 3-phosphate + Water → Glycerol 3-phosphate + proton + octadecanoate (n-C18:0) | cytosol | 3.1.1.5 | ERR1203965.contigs.RAST.CDS.1225 | -
G3PAT181: glycerol-3-phosphate acyltransferase (C18:1) | Glycerol 3-phosphate + cis-octadec-11-enoyl-[acyl-carrier protein] (n-C18:1) → 1-octadec-11-enoyl-sn-glycerol 3-phosphate + acyl carrier protein | cytosol | 2.3.1.15 | ERR1203965.contigs.RAST.CDS.2552 and ERR1203965.contigs.RAST.CDS.1079 | -
AGPAT181: 1-octadec-7-enoyl-sn-glycerol 3-phosphate O-acyltransferase (n-C18:1) | 1-octadec-11-enoyl-sn-glycerol 3-phosphate + cis-octadec-11-enoyl-[acyl-carrier protein] (n-C18:1) → acyl carrier protein + 1,2-dioctadec-11-enoyl-sn-glycerol 3-phosphate | cytosol | 2.3.1.51 | ERR1203965.contigs.RAST.CDS.3558 | -
DASYN181: CDP-diacylglycerol synthetase (n-C18:1) | CTP + proton + 1,2-dioctadec-11-enoyl-sn-glycerol 3-phosphate → CDP-1,2-dioctadec-11-enoylglycerol + Diphosphate | cytosol | 2.7.7.41 | ERR1203965.contigs.RAST.CDS.1400 | -
PGSA181: Phosphatidylglycerol synthase (n-C18:1) | CDP-1,2-dioctadec-11-enoylglycerol + Glycerol 3-phosphate → CMP + proton + Phosphatidylglycerophosphate (dioctadec-11-enoyl, n-C18:1) | cytosol | 2.7.8.5 | ERR1203965.contigs.RAST.CDS.1791 | -
LPLIPAL1A181: Lysophospholipase L1 (2-acylglycerophosphotidate, n-C18:1) | 1-octadec-11-enoyl-sn-glycerol 3-phosphate + Water → Glycerol 3-phosphate + proton + octadecenoate (n-C18:1) | cytosol | 3.1.1.5 | ERR1203965.contigs.RAST.CDS.1225 | -
G3PATAI15: anteisopentadecanoyl-glycerol-3-phosphate O-acyltransferase | fa4coa,Anteiso-C15:0 CoA Anteisopentadecanoyl-CoA + Glycerol 3-phosphate + proton → 1-anteisopentadecanoyl-sn-glycerol 3-phosphate (12-methyl-tetradecanoyl, anteiso-C15) + Coenzyme A | cytosol | 2.3.1.15 | ERR1203965.contigs.RAST.CDS.2552 and ERR1203965.contigs.RAST.CDS.1079 | -
ACOAAGPATAI15: anteisopentadecanoyl-1-acylglycerol-3-phosphate O-acyltransferase | 1-anteisopentadecanoyl-sn-glycerol 3-phosphate (12-methyl-tetradecanoyl, anteiso-C15) + fa4coa,Anteiso-C15:0 CoA Anteisopentadecanoyl-CoA → Coenzyme A + proton + 1,2-dianteisopentadecanoyl-sn-glycerol 3-phosphate (12-methyl-tetradecanoyl, anteiso-C15) | cytosol | 2.3.1.51 | ERR1203965.contigs.RAST.CDS.3558 | -
DASYNAI15: anteisopentadecanoyl-phosphatidate cytidylyltransferase | CTP + proton + 1,2-dianteisopentadecanoyl-sn-glycerol 3-phosphate (12-methyl-tetradecanoyl, anteiso-C15) → CDP-1,2-dianteisopentadecanoylglycerol (12-methyl-tetradecanoyl, anteiso-C15) + Diphosphate | cytosol | 2.7.7.41 | ERR1203965.contigs.RAST.CDS.1400 | -
PGSAAI15: anteisopentadecanoyl-CDPdiacylglycerolsn-glycerol-3-phosphate 3-phosphatidyltransferase | CDP-1,2-dianteisopentadecanoylglycerol (12-methyl-tetradecanoyl, anteiso-C15) + Glycerol 3-phosphate → CMP + proton + Phosphatidylglycerophosphate (12-methyl-tetradecanoyl, anteiso-C15) | cytosol | 2.7.8.5 | ERR1203965.contigs.RAST.CDS.1791 | -
G3PATAI17: anteisoheptadecanoyl-glycerol-3-phosphate O-acyltransferase | fa12coa,Anteiso-C17:0 CoA Anteisoheptadecanoyl-CoA + Glycerol 3-phosphate → 1-anteisoheptadecanoyl-sn-glycerol 3-phosphate (14-methyl-hexadecanoyl, anteiso-C17) + Coenzyme A | cytosol | 2.3.1.15 | ERR1203965.contigs.RAST.CDS.2552 and ERR1203965.contigs.RAST.CDS.1079 | -
ACOAAGPATAI17: anteisoheptadecanoyl-1-acylglycerol-3-phosphate O-acyltransferase | 1-anteisoheptadecanoyl-sn-glycerol 3-phosphate (14-methyl-hexadecanoyl, anteiso-C17) + fa12coa,Anteiso-C17:0 CoA Anteisoheptadecanoyl-CoA → Coenzyme A + 1,2-dianteisoheptadecanoyl-sn-glycerol 3-phosphate (14-methyl-hexadecanoyl, anteiso-C17) | cytosol | 2.3.1.51 | ERR1203965.contigs.RAST.CDS.3558 | -
DASYNAI17: anteisoheptadecanoyl-phosphatidate cytidylyltransferase | CTP + proton + 1,2-dianteisoheptadecanoyl-sn-glycerol 3-phosphate (14-methyl-hexadecanoyl, anteiso-C17) → CDP-1,2-dianteisoheptadecanoylglycerol (14-methyl-hexadecanoyl, anteiso-C17) + Diphosphate | cytosol | 2.7.7.41 | ERR1203965.contigs.RAST.CDS.1400 | -
PGSAAI17: anteisoheptadecanoyl-CDPdiacylglycerolsn-glycerol-3-phosphate 3-phosphatidyltransferase | CDP-1,2-dianteisoheptadecanoylglycerol (14-methyl-hexadecanoyl, anteiso-C17) + Glycerol 3-phosphate → CMP + proton + Phosphatidylglycerophosphate (14-methyl-hexadecanoyl, anteiso-C17) | cytosol | 2.7.8.5 | ERR1203965.contigs.RAST.CDS.1791 | -
PGPPAI17: anteisoheptadecanoyl-Phosphatidylglycerophosphate phosphohydrolase | Water + Phosphatidylglycerophosphate (14-methyl-hexadecanoyl, anteiso-C17) → Phosphatidylglycerol (14-methyl-hexadecanoyl, anteiso-C17) + hydrogenphosphate | cytosol | 3.1.3.27 | - | -
PSSAAI17: anteisoheptadecanoyl-CDPdiacylglycerol-serine O-phosphatidyltransferase | CDP-1,2-dianteisoheptadecanoylglycerol (14-methyl-hexadecanoyl, anteiso-C17) + L-serine → CMP + proton + Phosphatidylserine (14-methyl-hexadecanoyl, anteiso-C17) | cytosol | 2.7.8.8 | - | -
PSDAI17: anteisoheptadecanoyl-phosphatidylserine decarboxylase | proton + Phosphatidylserine (14-methyl-hexadecanoyl, anteiso-C17) → Carbon dioxide + Phosphatidylethanolamine (14-methyl-hexadecanoyl, anteiso-C17) | cytosol | 4.1.1.65 | - | -
G3PATI14: isotetradecanoyl-glycerol-3-phosphate O-acyltransferase | Glycerol 3-phosphate + proton + fa1coa,Iso-C14:0 CoA Isotetradecanoyl-CoA → 1-isotetradecanoyl-sn-glycerol 3-phosphate (12-methyl-tridecanoyl, iso-C14) + Coenzyme A | cytosol | 2.3.1.15 | ERR1203965.contigs.RAST.CDS.1079 and ERR1203965.contigs.RAST.CDS.2552 | -
ACOAAGPATI14: isotetradecanoyl-1-acylglycerol-3-phosphate O-acyltransferase | 1-isotetradecanoyl-sn-glycerol 3-phosphate (12-methyl-tridecanoyl, iso-C14) + fa1coa,Iso-C14:0 CoA Isotetradecanoyl-CoA → Coenzyme A + proton + 1,2-diisotetradecanoyl-sn-glycerol 3-phosphate (12-methyl-tridecanoyl, iso-C14) | cytosol | 2.3.1.51 | ERR1203965.contigs.RAST.CDS.3558 | -
DASYNI14: isotetradecanoyl-phosphatidate cytidylyltransferase | CTP + proton + 1,2-diisotetradecanoyl-sn-glycerol 3-phosphate (12-methyl-tridecanoyl, iso-C14) → CDP-1,2-diisotetradecanoylglycerol (12-methyl-tridecanoyl, iso-C14) + Diphosphate | cytosol | 2.7.7.41 | ERR1203965.contigs.RAST.CDS.1400 | -
PGSAI14: isotetradecanoyl-CDPdiacylglycerolsn-glycerol-3-phosphate 3-phosphatidyltransferase | CDP-1,2-diisotetradecanoylglycerol (12-methyl-tridecanoyl, iso-C14) + Glycerol 3-phosphate → CMP + proton + Phosphatidylglycerophosphate (12-methyltridecanoyl, iso-C14) | cytosol | 2.7.8.5 | ERR1203965.contigs.RAST.CDS.1791 | -
G3PATI15: isopentadecanoyl-glycerol-3-phosphate O-acyltransferase | Glycerol 3-phosphate + proton + fa3coa,Iso-C15:0 CoA Isopentadecanoyl-CoA → 1-isopentadecanoyl-sn-glycerol 3-phosphate (13-methyl-tetradecanoyl, iso-C15) + Coenzyme A | cytosol | 2.3.1.15 | ERR1203965.contigs.RAST.CDS.2552 and ERR1203965.contigs.RAST.CDS.1079 | -
ACOAAGPATI15: isopentadecanoyl-1-acylglycerol-3-phosphate O-acyltransferase | 1-isopentadecanoyl-sn-glycerol 3-phosphate (13-methyl-tetradecanoyl, iso-C15) + fa3coa,Iso-C15:0 CoA Isopentadecanoyl-CoA → Coenzyme A + proton + 1,2-diisopentadecanoyl-sn-glycerol 3-phosphate (13-methyl-tetradecanoyl, iso-C15) | cytosol | 2.3.1.51 | ERR1203965.contigs.RAST.CDS.3558 | -
DASYNI15: isopentadecanoyl-phosphatidate cytidylyltransferase | CTP + proton + 1,2-diisopentadecanoyl-sn-glycerol 3-phosphate (13-methyl-tetradecanoyl, iso-C15) → CDP-1,2-diisopentadecanoylglycerol (13-methyl-tetradecanoyl, iso-C15) + Diphosphate | cytosol | 2.7.7.41 | ERR1203965.contigs.RAST.CDS.1400 | -
PGSAI15: isopentadecanoyl-CDPdiacylglycerolsn-glycerol-3-phosphate 3-phosphatidyltransferase | CDP-1,2-diisopentadecanoylglycerol (13-methyl-tetradecanoyl, iso-C15) + Glycerol 3-phosphate → CMP + proton + Phosphatidylglycerophosphate (13-methyltetradecanoyl, iso-C15) | cytosol | 2.7.8.5 | ERR1203965.contigs.RAST.CDS.1791 | -
G3PATI16: isohexadecanoyl-glycerol-3-phosphate O-acyltransferase | Glycerol 3-phosphate + proton + fa6coa,Iso-C16:0 CoA Isohexadecanoyl-CoA → 1-isohexadecanoyl-sn-glycerol 3-phosphate (14-methyl-pentadecanoyl, iso-C16) + Coenzyme A | cytosol | 2.3.1.15 | ERR1203965.contigs.RAST.CDS.2552 and ERR1203965.contigs.RAST.CDS.1079 | -
ACOAAGPATI16: isohexadecanoyl-1-acylglycerol-3-phosphate O-acyltransferase | 1-isohexadecanoyl-sn-glycerol 3-phosphate (14-methyl-pentadecanoyl, iso-C16) + fa6coa,Iso-C16:0 CoA Isohexadecanoyl-CoA → Coenzyme A + proton + 1,2-diisohexadecanoyl-sn-glycerol 3-phosphate (14-methyl-pentadecanoyl, iso-C16) | cytosol | 2.3.1.51 | ERR1203965.contigs.RAST.CDS.3558 | -
DASYNI16: isohexadecanoyl-phosphatidate cytidylyltransferase | CTP + proton + 1,2-diisohexadecanoyl-sn-glycerol 3-phosphate (14-methyl-pentadecanoyl, iso-C16) → CDP-1,2-diisohexadecanoylglycerol (14-methyl-pentadecanoyl, iso-C16) + Diphosphate | cytosol | 2.7.7.41 | ERR1203965.contigs.RAST.CDS.1400 | -
PGSAI16: isohexadecanoyl-CDPdiacylglycerolsn-glycerol-3-phosphate 3-phosphatidyltransferase | CDP-1,2-diisohexadecanoylglycerol (14-methyl-pentadecanoyl, iso-C16) + Glycerol 3-phosphate → CMP + proton + Phosphatidylglycerophosphate (14-methylpentadecanoyl, iso-C16) | cytosol | 2.7.8.5 | ERR1203965.contigs.RAST.CDS.1791 | -
G3PATI17: isoheptadecanoyl-glycerol-3-phosphate O-acyltransferase | Glycerol 3-phosphate + fa11coa, Iso-C17:0 CoA Isoheptadecanoyl-CoA → 1-isoheptadecanoyl-sn-glycerol 3-phosphate (15-methyl-hexadecanoyl, iso-C17) + Coenzyme A | cytosol | 2.3.1.15 | ERR1203965.contigs.RAST.CDS.2552 and ERR1203965.contigs.RAST.CDS.1079 | -
ACOAAGPATI17: isoheptadecanoyl-1-acylglycerol-3-phosphate O-acyltransferase | 1-isoheptadecanoyl-sn-glycerol 3-phosphate (15-methyl-hexadecanoyl, iso-C17) + fa11coa, Iso-C17:0 CoA Isoheptadecanoyl-CoA → Coenzyme A + 1,2-diisoheptadecanoyl-sn-glycerol 3-phosphate (15-methyl-hexadecanoyl, iso-C17) | cytosol | 2.3.1.51 | ERR1203965.contigs.RAST.CDS.3558 | -
DASYNI17: isoheptadecanoyl-phosphatidate cytidylyltransferase | CTP + proton + 1,2-diisoheptadecanoyl-sn-glycerol 3-phosphate (15-methyl-hexadecanoyl, iso-C17) → CDP-1,2-diisoheptadecanoylglycerol (15-methyl-hexadecanoyl, iso-C17) + Diphosphate | cytosol | 2.7.7.41 | ERR1203965.contigs.RAST.CDS.1400 | -
PGSAI17: isoheptadecanoyl-CDPdiacylglycerolsn-glycerol-3-phosphate 3-phosphatidyltransferase | CDP-1,2-diisoheptadecanoylglycerol (15-methyl-hexadecanoyl, iso-C17) + Glycerol 3-phosphate → CMP + proton + Phosphatidylglycerophosphate (15-methyl-hexadecanoyl, iso-C17) | cytosol | 2.7.8.5 | ERR1203965.contigs.RAST.CDS.1791 | -
PGPPI17: isoheptadecanoyl-Phosphatidylglycerophosphate phosphohydrolase | Water + Phosphatidylglycerophosphate (15-methyl-hexadecanoyl, iso-C17) → Phosphatidylglycerol (15-methyl-hexadecanoyl, iso-C17) + hydrogenphosphate | cytosol | 3.1.3.27 | - | -
PSSAI17: isoheptadecanoyl-CDPdiacylglycerol-serine O-phosphatidyltransferase | CDP-1,2-diisoheptadecanoylglycerol (15-methyl-hexadecanoyl, iso-C17) + L-serine → CMP + proton + Phosphatidylserine (15-methyl-hexadecanoyl, iso-C17) | cytosol | 2.7.8.8 | - | -
PSDI17: isoheptadecanoyl-phosphatidylserine decarboxylase | proton + Phosphatidylserine (15-methyl-hexadecanoyl, iso-C17) → Carbon dioxide + Phosphatidylethanolamine (15-methyl-hexadecanoyl, iso-C17) | cytosol | 4.1.1.65 | - | -
G3PCT: glycerol-3-phosphate cytidylyltransferase | CTP + Glycerol 3-phosphate + proton → CDPglycerol + Diphosphate | cytosol | 2.7.7.39 | - | -
G3PD1: Glycerol-3-Phosphate Dehydrogenase (NAD) | Glycerol 3-phosphate + Nicotinamide adenine dinucleotide ⇌ Dihydroxyacetone phosphate + proton + Nicotinamide adenine dinucleotide - reduced | cytosol | 1.1.1.94 | ERR1203965.contigs.RAST.CDS.2553 | -
G3PD2: glycerol-3-phosphate dehydrogenase (NADP) | Glycerol 3-phosphate + Nicotinamide adenine dinucleotide phosphate → Dihydroxyacetone phosphate + proton + Nicotinamide adenine dinucleotide phosphate - reduced | cytosol | 1.1.1.94 | ERR1203965.contigs.RAST.CDS.2553 | -
PSSA180: Phosphatidylserine syntase (n-C18:0) | CDP-1,2-dioctadecanoylglycerol + L-serine → CMP + proton + phosphatidylserine (dioctadecanoyl, n-C18:0) | cytosol | 2.7.8.8 | - | -
PSD180: Phosphatidylserine decarboxylase (n-C18:0) | proton + phosphatidylserine (dioctadecanoyl, n-C18:0) → Carbon dioxide + phosphatidylethanolamine (dioctadecanoyl, n-C18:0) | cytosol | 4.1.1.65 | - | -
DHAK: dihydroxyacetone kinase | ATP + glycerone → ADP + Dihydroxyacetone phosphate + proton | cytosol | 2.7.1.29 | ERR1203965.contigs.RAST.CDS.2224 | -
GPDDA1: Glycerophosphodiester Phosphodiesterase (Glycerophosphocholine) | sn-Glycero-3-phosphocholine + Water → Choline + Glycerol 3-phosphate + proton | cytosol | 3.1.4.2, 3.1.4.46 | ERR1203965.contigs.RAST.CDS.1257 | -
LPLIPAL1E120: Lysophospholipase L1 (2-acylglycerophosphoethanolamine, n-C12:0) | 1-Acyl-sn-glycero-3-phosphoethanolamine (n-C12:0) + Water → laurate + sn-Glycero-3-phosphoethanolamine + proton | cytosol | 3.1.1.5 | ERR1203965.contigs.RAST.CDS.1225 | -
GPDDA2: Glycerophosphodiester phosphodiesterase (Glycerophosphoethanolamine) | sn-Glycero-3-phosphoethanolamine + Water → Ethanolamine + Glycerol 3-phosphate + proton | cytosol | 3.1.4.46 | ERR1203965.contigs.RAST.CDS.1257 | -
LPLIPAL1E140: Lysophospholipase L1 (2-acylglycerophosphoethanolamine, n-C14:0) | 1-Acyl-sn-glycero-3-phosphoethanolamine (n-C14:0) + Water → sn-Glycero-3-phosphoethanolamine + proton + tetradecanoate (n-C14:0) | cytosol | 3.1.1.5 | ERR1203965.contigs.RAST.CDS.1225 | -
LPLIPAL1E141: Lysophospholipase L1 (2-acylglycerophosphoethanolamine, n-C14:1) | 1-Acyl-sn-glycero-3-phosphoethanolamine (n-C14:1) + Water → sn-Glycero-3-phosphoethanolamine + proton + tetradecenoate (n-C14:1) | cytosol | 3.1.1.5 | ERR1203965.contigs.RAST.CDS.1225 | -
LPLIPAL1E160: Lysophospholipase L1 (2-acylglycerophosphoethanolamine, n-C16:0) | 1-Acyl-sn-glycero-3-phosphoethanolamine (n-C16:0) + Water → sn-Glycero-3-phosphoethanolamine + proton + Hexadecanoate (n-C16:0) | cytosol | 3.1.1.5 | ERR1203965.contigs.RAST.CDS.1225 | -
LPLIPAL1E161: Lysophospholipase L1 (2-acylglycerophosphoethanolamine, n-C16:1) | 1-Acyl-sn-glycero-3-phosphoethanolamine (n-C16:1) + Water → sn-Glycero-3-phosphoethanolamine + proton + Hexadecenoate (n-C16:1) | cytosol | 3.1.1.5 | ERR1203965.contigs.RAST.CDS.1225 | -
LPLIPAL1E180: Lysophospholipase L1 (2-acylglycerophosphoethanolamine, n-C18:0) | 1-Acyl-sn-glycero-3-phosphoethanolamine (n-C18:0) + Water → sn-Glycero-3-phosphoethanolamine + proton + octadecanoate (n-C18:0) | cytosol | 3.1.1.5 | ERR1203965.contigs.RAST.CDS.1225 | -
LPLIPAL1E181: Lysophospholipase L1 (2-acylglycerophosphoethanolamine, n-C18:1) | 1-Acyl-sn-glycero-3-phosphoethanolamine (n-C18:1) + Water → sn-Glycero-3-phosphoethanolamine + proton + octadecenoate (n-C18:1) | cytosol | 3.1.1.5 | ERR1203965.contigs.RAST.CDS.1225 | -
LPLIPAL1G120: Lysophospholipase L1 (2-acylglycerophosphoglycerol, n-C12:0) | 1-Acyl-sn-glycero-3-phosphoglycerol (n-C12:0) + Water → laurate + Glycerophosphoglycerol + proton | cytosol | 3.1.1.5 | ERR1203965.contigs.RAST.CDS.1225 | -
GPDDA4: Glycerophosphodiester phosphodiesterase (Glycerophosphoglycerol) | Glycerophosphoglycerol + Water → Glycerol 3-phosphate + Glycerol + proton | cytosol | 3.1.4.46 | ERR1203965.contigs.RAST.CDS.1257 | -
LPLIPAL1G140: Lysophospholipase L1 (2-acylglycerophosphoglycerol, n-C14:0) | 1-Acyl-sn-glycero-3-phosphoglycerol (n-C14:0) + Water → Glycerophosphoglycerol + proton + tetradecanoate (n-C14:0) | cytosol | 3.1.1.5 | ERR1203965.contigs.RAST.CDS.1225 | -
LPLIPAL1G141: Lysophospholipase L1 (2-acylglycerophosphoglycerol, n-C14:1) | 1-Acyl-sn-glycero-3-phosphoglycerol (n-C14:1) + Water → Glycerophosphoglycerol + proton + tetradecenoate (n-C14:1) | cytosol | 3.1.1.5 | ERR1203965.contigs.RAST.CDS.1225 | -
LPLIPAL1G160: Lysophospholipase L1 (2-acylglycerophosphoglycerol, n-C16:0) | 1-Acyl-sn-glycero-3-phosphoglycerol (n-C16:0) + Water → Glycerophosphoglycerol + proton + Hexadecanoate (n-C16:0) | cytosol | 3.1.1.5 | ERR1203965.contigs.RAST.CDS.1225 | -
LPLIPAL1G161: Lysophospholipase L1 (2-acylglycerophosphoglycerol, n-C16:1) | 1-Acyl-sn-glycero-3-phosphoglycerol (n-C16:1) + Water → Glycerophosphoglycerol + proton + Hexadecenoate (n-C16:1) | cytosol | 3.1.1.5 | ERR1203965.contigs.RAST.CDS.1225 | -
LPLIPAL1G180: Lysophospholipase L1 (2-acylglycerophosphoglycerol, n-C18:0) | 1-Acyl-sn-glycero-3-phosphoglycerol (n-C18:0) + Water → Glycerophosphoglycerol + proton + octadecanoate (n-C18:0) | cytosol | 3.1.1.5 | ERR1203965.contigs.RAST.CDS.1225 | -
LPLIPAL1G181: Lysophospholipase L1 (2-acylglycerophosphoglycerol, n-C18:1) | 1-Acyl-sn-glycero-3-phosphoglycerol (n-C18:1) + Water → Glycerophosphoglycerol + proton + octadecenoate (n-C18:1) | cytosol | 3.1.1.5 | ERR1203965.contigs.RAST.CDS.1225 | -
LPLIPAL2A120: Lysophospholipase L2 (2-acylglycerophosphotidate, n-C12:0) | 2-dodecanoyl-sn-glycerol 3-phosphate + Water → laurate + Glycerol 3-phosphate + 2 proton | cytosol | 3.1.1.5 | ERR1203965.contigs.RAST.CDS.1225 | -
LPLIPAL2A140: Lysophospholipase L2 (2-acylglycerophosphotidate, n-C14:0) | 2-tetradecanoyl-sn-glycerol 3-phosphate + Water → Glycerol 3-phosphate + 2 proton + tetradecanoate (n-C14:0) | cytosol | 3.1.1.5 | ERR1203965.contigs.RAST.CDS.1225 | -
LPLIPAL2A141: Lysophospholipase L2 (2-acylglycerophosphotidate, n-C14:1) | 2-tetradec-7-enoyl-sn-glycerol 3-phosphate + Water → Glycerol 3-phosphate + 2 proton + tetradecenoate (n-C14:1) | cytosol | 3.1.1.5 | ERR1203965.contigs.RAST.CDS.1225 | -
LPLIPAL2A160: Lysophospholipase L2 (2-acylglycerophosphotidate, n-C16:0) | 2-hexadecanoyl-sn-glycerol 3-phosphate + Water → Glycerol 3-phosphate + 2 proton + Hexadecanoate (n-C16:0) | cytosol | 3.1.1.5 | ERR1203965.contigs.RAST.CDS.1225 | -
LPLIPAL2A161: Lysophospholipase L2 (2-acylglycerophosphotidate, n-C16:1) | 2-hexadec-9-enoyl-sn-glycerol 3-phosphate + Water → Glycerol 3-phosphate + 2 proton + Hexadecenoate (n-C16:1) | cytosol | 3.1.1.5 | ERR1203965.contigs.RAST.CDS.1225 | -
LPLIPAL2A180: Lysophospholipase L2 (2-acylglycerophosphotidate, n-C18:0) | 2-octadecanoyl-sn-glycerol 3-phosphate + Water → Glycerol 3-phosphate + 2 proton + octadecanoate (n-C18:0) | cytosol | 3.1.1.5 | ERR1203965.contigs.RAST.CDS.1225 | -
LPLIPAL2A181: Lysophospholipase L2 (2-acylglycerophosphotidate, n-C18:1) | 2-octadec-11-enoyl-sn-glycerol 3-phosphate + Water → Glycerol 3-phosphate + 2 proton + octadecenoate (n-C18:1) | cytosol | 3.1.1.5 | ERR1203965.contigs.RAST.CDS.1225 | -
LPLIPAL2E120: Lysophospholipase L2 (2-acylglycerophosphoethanolamine, n-C12:0) | 2-Acyl-sn-glycero-3-phosphoethanolamine (n-C12:0) + Water → laurate + sn-Glycero-3-phosphoethanolamine + proton | cytosol | 3.1.1.5 | ERR1203965.contigs.RAST.CDS.1225 | -
LPLIPAL2E140: Lysophospholipase L2 (2-acylglycerophosphoethanolamine, n-C14:0) | 2-Acyl-sn-glycero-3-phosphoethanolamine (n-C14:0) + Water → sn-Glycero-3-phosphoethanolamine + proton + tetradecanoate (n-C14:0) | cytosol | 3.1.1.5 | ERR1203965.contigs.RAST.CDS.1225 | -
LPLIPAL2E141: Lysophospholipase L2 (2-acylglycerophosphoethanolamine, n-C14:1) | 2-Acyl-sn-glycero-3-phosphoethanolamine (n-C14:1) + Water → sn-Glycero-3-phosphoethanolamine + proton + tetradecenoate (n-C14:1) | cytosol | 3.1.1.5 | ERR1203965.contigs.RAST.CDS.1225 | -
LPLIPAL2E160: Lysophospholipase L2 (2-acylglycerophosphoethanolamine, n-C16:0) | 2-Acyl-sn-glycero-3-phosphoethanolamine (n-C16:0) + Water → sn-Glycero-3-phosphoethanolamine + proton + Hexadecanoate (n-C16:0) | cytosol | 3.1.1.5 | ERR1203965.contigs.RAST.CDS.1225 | -
LPLIPAL2E161: Lysophospholipase L2 (2-acylglycerophosphoethanolamine, n-C16:1) | 2-Acyl-sn-glycero-3-phosphoethanolamine (n-C16:1) + Water → sn-Glycero-3-phosphoethanolamine + proton + Hexadecenoate (n-C16:1) | cytosol | 3.1.1.5 | ERR1203965.contigs.RAST.CDS.1225 | -
LPLIPAL2E180: Lysophospholipase L2 (2-acylglycerophosphoethanolamine, n-C18:0) | 2-Acyl-sn-glycero-3-phosphoethanolamine (n-C18:0) + Water → sn-Glycero-3-phosphoethanolamine + proton + octadecanoate (n-C18:0) | cytosol | 3.1.1.5 | ERR1203965.contigs.RAST.CDS.1225 | -
LPLIPAL2E181: Lysophospholipase L2 (2-acylglycerophosphoethanolamine, n-C18:1) | 2-Acyl-sn-glycero-3-phosphoethanolamine (n-C18:1) + Water → sn-Glycero-3-phosphoethanolamine + proton + octadecenoate (n-C18:1) | cytosol | 3.1.1.5 | ERR1203965.contigs.RAST.CDS.1225 | -
LPLIPAL2G120: Lysophospholipase L2 (2-acylglycerophosphoglycerol, n-C12:0) | 2-Acyl-sn-glycero-3-phosphoglycerol (n-C12:0) + Water → laurate + Glycerophosphoglycerol + proton | cytosol | 3.1.1.5 | ERR1203965.contigs.RAST.CDS.1225 | -
LPLIPAL2G140: Lysophospholipase L2 (2-acylglycerophosphoglycerol, n-C14:0) | 2-Acyl-sn-glycero-3-phosphoglycerol (n-C14:0) + Water → Glycerophosphoglycerol + proton + tetradecanoate (n-C14:0) | cytosol | 3.1.1.5 | ERR1203965.contigs.RAST.CDS.1225 | -
LPLIPAL2G141: Lysophospholipase L2 (2-acylglycerophosphoglycerol, n-C14:1) | 2-Acyl-sn-glycero-3-phosphoglycerol (n-C14:1) + Water → Glycerophosphoglycerol + proton + tetradecenoate (n-C14:1) | cytosol | 3.1.1.5 | ERR1203965.contigs.RAST.CDS.1225 | -
LPLIPAL2G160: Lysophospholipase L2 (2-acylglycerophosphoglycerol, n-C16:0) | 2-Acyl-sn-glycero-3-phosphoglycerol (n-C16:0) + Water → Glycerophosphoglycerol + proton + Hexadecanoate (n-C16:0) | cytosol | 3.1.1.5 | ERR1203965.contigs.RAST.CDS.1225 | -
LPLIPAL2G161: Lysophospholipase L2 (2-acylglycerophosphoglycerol, n-C16:1) | 2-Acyl-sn-glycero-3-phosphoglycerol (n-C16:1) + Water → Glycerophosphoglycerol + proton + Hexadecenoate (n-C16:1) | cytosol | 3.1.1.5 | ERR1203965.contigs.RAST.CDS.1225 | -
LPLIPAL2G180: Lysophospholipase L2 (2-acylglycerophosphoglycerol, n-C18:0) | 2-Acyl-sn-glycero-3-phosphoglycerol (n-C18:0) + Water → Glycerophosphoglycerol + proton + octadecanoate (n-C18:0) | cytosol | 3.1.1.5 | ERR1203965.contigs.RAST.CDS.1225 | -
LPLIPAL2G181: Lysophospholipase L2 (2-acylglycerophosphoglycerol, n-C18:1) | 2-Acyl-sn-glycero-3-phosphoglycerol (n-C18:1) + Water → Glycerophosphoglycerol + proton + octadecenoate (n-C18:1) | cytosol | 3.1.1.5 | ERR1203965.contigs.RAST.CDS.1225 | -

Genes: ERR1203965.contigs.RAST.CDS.1745, ERR1203965.contigs.RAST.CDS.3558, ERR1203965.contigs.RAST.CDS.3044, ERR1203965.contigs.RAST.CDS.1400, ERR1203965.contigs.RAST.CDS.2224, ERR1203965.contigs.RAST.CDS.2552, ERR1203965.contigs.RAST.CDS.1079, ERR1203965.contigs.RAST.CDS.2553, ERR1203965.contigs.RAST.CDS.159, ERR1203965.contigs.RAST.CDS.1257, ERR1203965.contigs.RAST.CDS.1225, ERR1203965.contigs.RAST.CDS.1791